ecoli_k12_genome (kshitijtandon/fisabio-gapseq-workshop): pyrimidine deoxyribonucleosides salvage
Organism: an organism or community that the file does not name
11 reactions and 3 genes.

reaction | equation | compartment | EC | gene rule | PMID
ATP:adenosine 5'-phosphotransferase | ATP + Adenosine => H+ + ADP + AMP | cytosol | 2.7.1.74 | - | -
ATP:thymidine 5'-phosphotransferase | ATP + Thymidine => H+ + ADP + dTMP | cytosol | 2.7.1.145, 2.7.1.21, 2.7.1.75 | NP_415754.1 | -
TMDSf | 5-10-Methylenetetrahydrofolate + dUMP + FMNH2 <=> H+ + FMN + Tetrahydrofolate + dTMP | cytosol | 2.1.1.45 | NP_417304.1 | -
ATP:deoxycitidine 5'-phosphotransferase | ATP + Deoxycytidine => H+ + ADP + dCMP | cytosol | 2.7.1.74 | - | -
Cytidine aminohydrolase | H2O + H+ + Cytidine => NH3 + Uridine | cytosol | 3.5.4.5, 3.5.4.14 | NP_416648.1 | -
NTP:deoxycitidine 5'-phosphotransferase | NTP + Deoxycytidine => H+ + NDP + dCMP | cytosol | 2.7.1.74 | - | -
Deoxycytidine aminohydrolase | H2O + H+ + Deoxycytidine => NH3 + Deoxyuridine | cytosol | 3.5.4.5, 3.5.4.14 | NP_416648.1 | -
ATP:deoxyuridine 5'-phosphotransferase | ATP + Deoxyuridine => H+ + ADP + dUMP | cytosol | 2.7.1.145, 2.7.1.21, 2.7.1.75 | NP_415754.1 | -
5,10-Methylenetetrahydrofolate:dUMP C-methyltransferase | 5-10-Methylenetetrahydrofolate + dUMP => Dihydrofolate + dTMP | cytosol | 2.1.1.45 | NP_417304.1 | -
5'-deoxy-5-fluorocytidine aminohydrolase | H2O + H+ + 5'-Deoxy-5-fluorocytidine => NH3 + Doxifluridine | cytosol | 3.5.4.5, 3.5.4.14 | NP_416648.1 | -
ATP:5-fluorodeoxyuridine 5'-phosphotransferase | ATP + Floxuridine => ADP + 5-Fluorodeoxyuridine monophosphate | cytosol | 2.7.1.145, 2.7.1.21, 2.7.1.75 | NP_415754.1 | -